2-deoxy-D-glucose 6-phosphate degradation in an organism or community that the file does not name
Subsystem of bin_023 (David-Lee86/min-com-choc), a genome-scale metabolic model of an organism or community that the file does not name. It holds 4 reactions and 3 genes.

reaction | equation | compartment | EC | gene rule | PMID
2-deoxyglucose-6-phosphatase | H2O + 2-deoxy-D-glucose 6-phosphate -> 2-deoxy-D-glucose + phosphate | cytosol | - | (bin_023_contig55_4228_4593_+) or (bin_023_contig55_4602_4898_+) or (bin_023_contig92_14201_14803_-) | -
RXN-18514 | 2-deoxy-D-glucose + dioxygen -> 2-deoxy-D-glucono-1,5-lactone + hydrogen peroxide | cytosol | - | - | -
RXN-18513 | 2-deoxy-D-glucono-1,5-lactone + H2O -> 2-deoxy-D-gluconate + H+ | cytosol | - | - | -
2-deoxy-D-gluconate 3-dehydrogenase | 2-deoxy-D-gluconate + NAD+ -> 3-dehydro-2-deoxy-D-gluconate + NADH + H+ | cytosol | - | - | -

Genes: bin_023_contig55_4228_4593_+, bin_023_contig55_4602_4898_+, bin_023_contig92_14201_14803_-